A KEGG organism pathway
Organism: Escherichia coli LF82 (Prokaryotes > Bacteria > Enterobacteria > Escherichia)
Projected from a reference pathway through KEGG orthologs, so not all of it need apply to this organism.

Genes:
- LF82_166: capsid protein of prophage [K26961]
- LF82_165: head decoration protein (Major capsid protein) [K26962]
- LF82_164: capsid protein of prophage [K21511; EC 3.4.21.-]
- LF82_163: capsid structural protein of prophage [K26963]
- LF82_162: head-to-tail joining protein [K26964]
- LF82_161: DNA packaging protein of prophage CP-933X (Terminase large subunit) [K21512; EC 3.1.21.4]
- nohB (LF82_1506): Prophage QSR' DNA packaging protein NU1 homolog [K22014]
- LF82_167: DNA packaging protein ofprophage CP-933X [K26965]
- LF82_168: tail attachment protein [K26966]
- LF82_169: tail fiber component Z of prophage [K26967]
- LF82_170: tail component of prophage [K26968]
- LF82_171: tail component of prophage [K26969]
- LF82_172: tail component of prophage [K26970]
- LF82_173: tail component of prophage [K26971]
- LF82_174: tail component of prophage [K26972]
- LF82_175: Minor tail protein [K26973]
- LF82_176: Minor tail protein [K26974]
- LF82_265: Minor tail protein [K26974]
- LF82_177: tail component of prophage CP-933K [K26975]
- LF82_264: tail fiber component K ofprophage, Pu tat ive tail fiber component K of prophage [K26975]
- LF82_178: Tail assembly protein [K26976]
- LF82_263: tail component of prophageCP-933K [K26976]
- LF82_179: host specificity protein [K26977]

This pathway is Virion - Bacteriophage lambda - Escherichia coli LF82.
KEGG pathway elf03258
Class: Genetic Information Processing > Information processing in viruses
